One subsystem of AGORA2 Corynebacterium glucuronolyticum ATCC 51867, a genome-scale metabolic model of Corynebacterium glucuronolyticum ATCC 51867, version 2.01: 171 reactions and 2 genes.

1. 1-hydroxy S-ibuprofen beta-glucuronidase
   1-hydroxy S-ibuprofen-glucuronide + H2O -> 1-hydroxy S-ibuprofen + D-glucuronate + H+  (cytosol)
   Genes: 548477.4.491_56.peg

2. 1-OH-midazolam-glucuronide beta-glucuronidase
   1-OH-midazolam-glucuronide + H2O -> 1-OH-midazolam + D-glucuronate  (cytosol)
   Genes: 548477.4.491_56.peg

3. 2-hydroxy-atorvastatin-acyl-glucuronide beta-glucuronidase
   2-hydroxy-atorvastatin-acyl-glucuronide + H2O -> 2-hydroxy-atorvastatin-acid / ortho-hydroxy-atorvastatin acid + D-glucuronate + H+  (cytosol)
   Genes: 548477.4.491_56.peg

4. 2-hydroxy-atorvastatin-lactone-glucuronide beta-glucuronidase
   2-hydroxy-atorvastatin-lactone-glucuronide + H2O -> 2-hydroxy-atorvastatin-lactone / ortho-hydroxy-atorvastatin lactone + D-glucuronate  (cytosol)
   Genes: 548477.4.491_56.peg

5. 2-hydroxy-S-ibuprofen beta-glucuronidase
   2-hydroxy S-ibuprofen-glucuronide + H2O -> 2-hydroxy-S-ibuprofen + D-glucuronate + H+  (cytosol)
   Genes: 548477.4.491_56.peg

6. 2-Hydroxy Carbamazepine Glucuronide beta-glucuronidase
   2-Hydroxy Carbamazepine Glucuronide + H2O -> 2-Hydroxycarbamazepine + D-glucuronate  (cytosol)
   Genes: 548477.4.491_56.peg

7. 2-Hydroxymetronidazole Glucuronide beta-glucuronidase
   2-Hydroxymetronidazole Glucuronide + H2O -> 2-Hydroxymetronidazole + D-glucuronate  (cytosol)
   Genes: 548477.4.491_56.peg

8. 3-hydroxy S-ibuprofen beta-glucuronidase
   3-hydroxy S-ibuprofen-glucuronide + H2O -> 3-hydroxy S-ibuprofen + D-glucuronate + H+  (cytosol)
   Genes: 548477.4.491_56.peg

9. 3-Hydroxy Carbamazepine Glucuronide beta-glucuronidase
   3-Hydroxy Carbamazepine Glucuronide + H2O -> 3-Hydroxycarbamazepine + D-glucuronate  (cytosol)
   Genes: 548477.4.491_56.peg

10. 3-Hydroxydesloratadine Glucuronide beta-glucuronidase
   3-Hydroxydesloratadine Glucuronide + H2O -> 3-Hydroxydesloratadine + D-glucuronate  (cytosol)
   Genes: 548477.4.491_56.peg

11. 3-Hydroxy N-Desethylamiodarone Glucuronide (3-Hydroxy_MDEA_Glc) (M15) beta-glucuronidase
   3-Hydroxy N-Desethylamiodarone Glucuronide (3-Hydroxy_MDEA_Glc) (M15) + H2O -> 3-Hydroxy N-Desethylamiodarone (3-Hydroxy_MDEA) (M8) + D-glucuronate  (cytosol)
   Genes: 548477.4.491_56.peg

12. 3-Hydroxymorphinan O-Glucuronide beta-glucuronidase
   3-Hydroxymorphinan O-Glucuronide + H2O -> 3-Hydroxymorphinan + D-glucuronate  (cytosol)
   Genes: 548477.4.491_56.peg

13. 4-Dehydroxytempol 1-O-Glucuronide beta-glucuronidase
   4-Dehydroxytempol 1-O-Glucuronide + H2O -> 4-Dehydroxytempol + D-glucuronate + H+  (cytosol)
   Genes: 548477.4.491_56.peg

14. 4-OH-midazolam-glucuronide beta-glucuronidase
   4-OH-midazolam-glucuronide + H2O -> 4-OH-midazolam + D-glucuronate  (cytosol)
   Genes: 548477.4.491_56.peg

15. 4-Hydroxydiclofenac Glucuronide beta-glucuronidase
   4-Hydroxydiclofenac Glucuronide + H2O -> 4-Hydroxydiclofenac + D-glucuronate + H+  (cytosol)
   Genes: 548477.4.491_56.peg

16. 4-Hydroxybenzyl Ketoprofen Glucuronide beta-glucuronidase
   4-Hydroxybenzyl Ketoprofen Glucuronide + H2O -> 4-Hydroxybenzyl Ketoprofen + D-glucuronate + H+  (cytosol)
   Genes: 548477.4.491_56.peg

17. 4-Hydroxy Levamisole Glucuronide beta-glucuronidase
   4-Hydroxy Levamisole Glucuronide + H2O -> 4-Hydroxy Levamisole (M1) + D-glucuronate  (cytosol)
   Genes: 548477.4.491_56.peg

18. 4-Hydroxymethamphetamine Glucuronide beta-glucuronidase
   4-Hydroxymethamphetamine Glucuronide + H2O -> 4-Hydroxymethamphetamine + D-glucuronate + H+  (cytosol)
   Genes: 548477.4.491_56.peg

19. 4-Hydroxypropranolol Glucuronide beta-glucuronidase
   4-Hydroxypropranolol Glucuronide + H2O -> 4-Hydroxypropanolol + D-glucuronate  (cytosol)
   Genes: 548477.4.491_56.peg

20. 4-Hydroxy Triazolam Glucuronide beta-glucuronidase
   4-Hydroxy Triazolam Glucuronide + H2O -> 4-Hydroxytriazolam + D-glucuronate  (cytosol)
   Genes: 548477.4.491_56.peg

21. 4-Hydroxyvoriconazole Glucuronide beta-glucuronidase
   4-Hydroxyvoriconazole Glucuronide + H2O -> 4-Hydroxyvoriconazole + D-glucuronate + H+  (cytosol)
   Genes: 548477.4.491_56.peg

22. 5-hydroxy-fluvastatin-glucuronide beta-glucuronidase
   5-hydroxy-fluvastatin-glucuronide + H2O -> 5-hydroxy-fluvastatin + D-glucuronate  (cytosol)
   Genes: 548477.4.491_56.peg

23. 5-Hydroxy-Sulfapyridine-O-Glucuronide beta-glucuronidase
   5-Hydroxy-Sulfapyridine-O-Glucuronide + H2O -> 5-Hydroxy-Sulfapyridine + D-glucuronate + H+  (cytosol)
   Genes: 548477.4.491_56.peg

24. 6-beta-OH-gliclazide-glucuronide beta-glucuronidase
   6-beta-OH-gliclazide-glucuronide + H2O -> 6-beta-OH-gliclazide + D-glucuronate  (cytosol)
   Genes: 548477.4.491_56.peg

25. 6-hydroxy-fluvastatin-glucuronide beta-glucuronidase
   6-hydroxy-fluvastatin-glucuronide + H2O -> 6-hydroxy-fluvastatin + D-glucuronate  (cytosol)
   Genes: 548477.4.491_56.peg

26. 7-beta-OH-gliclazide beta-glucuronidase
   7-beta-OH-gliclazide-glucuronide + H2O -> 7-beta-OH-gliclazide + D-glucuronate  (cytosol)
   Genes: 548477.4.491_56.peg

27. 7-hydroxy-Efavirenz Glucuronide beta-glucuronidase
   7-hydroxy-Efavirenz Glucuronide + H2O -> 7-hydroxy-Efavirenz + D-glucuronate + H+  (cytosol)
   Genes: 548477.4.491_56.peg

28. 8 14-Dihydroxyefavirenz Glucuronide beta-glucuronidase
   8,14-Dihydroxyefavirenz Glucuronide + H2O -> 8,14-Dihydroxyefavirenz + D-glucuronate + H+  (cytosol)
   Genes: 548477.4.491_56.peg

29. 8-hydroxy-Efavirenz Glucuronide beta-glucuronidase
   8-hydroxy-Efavirenz Glucuronide + H2O -> 8-hydroxy-Efavirenz + D-glucuronate + H+  (cytosol)
   Genes: 548477.4.491_56.peg

30. Acetaminophen glucuronide beta-glucuronidase
   Acetaminophen glucuronide + H2O -> acetaminophen/ paracetamol + D-glucuronate  (cytosol)
   Genes: 548477.4.491_56.peg

31. Acetaminophen Glucuronide beta-glucuronidase
   Acetaminophen Glucuronide + H2O -> acetaminophen/ paracetamol + D-glucuronate  (cytosol)
   Genes: 548477.4.491_56.peg

32. Acetyl 4-Aminobenzoylglycine Glucuronide beta-glucuronidase
   Acetyl 4-Aminobenzoylglycine Glucuronide + H2O -> Acetyl 4-Aminobenzoylglycine + D-glucuronate  (cytosol)
   Genes: 548477.4.491_56.peg

33. Glycerone Phosphate Phosphohydrolase (Fostamatinib)
   O2 [extracellular space] + R788 (Fostamatinib) [extracellular space] -> CO2 [extracellular space] + H+ [cytosol] + phosphate [cytosol] + R406 [extracellular space]
   Genes: 548477.4.2020.peg

34. 4-Hydroxyalprazolam Glucuronide beta-glucuronidase
   4-Hydroxyalprazolam Glucuronide + H2O -> 4-Hydroxyalprazolam + D-glucuronate  (cytosol)
   Genes: 548477.4.491_56.peg

35. Alpha-Hydroxyalprazolam Glucuronide beta-glucuronidase
   Alpha-Hydroxyalprazolam Glucuronide + H2O -> Alpha-Hydroxyalprazolam + D-glucuronate  (cytosol)
   Genes: 548477.4.491_56.peg

36. Desmethylalfentanil Glucuronide (AM14 Glucuronide) beta-glucuronidase
   Desmethylalfentanil Glucuronide (AM14 Glucuronide) + H2O -> Desmethylalfentanil (AM14) + D-glucuronate + H+  (cytosol)
   Genes: 548477.4.491_56.peg

37. AM1c-glucuronide (cyclosporine) beta-glucuronidase
   AM1c-glucuronide (cyclosporine) + H2O -> AM1c (cyclosporine) + D-glucuronate  (cytosol)
   Genes: 548477.4.491_56.peg

38. N-(4-Hydroxyphenyl)Propanamide Glucuronide (AM5 Glucuronide) beta-glucuronidase
   N-(4-Hydroxyphenyl)Propanamide Glucuronide (AM5 Glucuronide) + H2O -> N-(4-Hydroxyphenyl)Propanamide (AM5) + D-glucuronate + H+  (cytosol)
   Genes: 548477.4.491_56.peg

39. Desmethylnoralfentanil Glucuronide (AM6 Glucuronide) beta-glucuronidase
   Desmethylnoralfentanil Glucuronide (AM6 Glucuronide) + H2O -> Desmethylnoralfentanil (AM6) + D-glucuronate + H+  (cytosol)
   Genes: 548477.4.491_56.peg

40. Carboxylamiodarone Glucuronide (M19) beta-glucuronidase
   Carboxylamiodarone Glucuronide (M19) + H2O -> Carboxylamiodarone (M12) + D-glucuronate + H+  (cytosol)
   Genes: 548477.4.491_56.peg

41. Amiodarone Glucuronide (M16) beta-glucuronidase
   Amiodarone Glucuronide (M16) + H2O -> Amiodarone + D-glucuronate + H+  (cytosol)
   Genes: 548477.4.491_56.peg

42. Amantadine M6 Glucuronide beta-glucuronidase
   Amantadine M6 Glucuronide + H2O -> Oxidation Product Of M3 M6 + D-glucuronate  (cytosol)
   Genes: 548477.4.491_56.peg

43. 4-Aminobenzoylglycine Glucuronide beta-glucuronidase
   4-Aminobenzoylglycine Glucuronide + H2O -> 4-Aminobenzoylglycine + D-glucuronate  (cytosol)
   Genes: 548477.4.491_56.peg

44. atorvastatin-acyl-glucuronide / G2 beta-glucuronidase
   atorvastatin-acyl-glucuronide / G2 -> atorvastatin-lactone + D-glucuronate  (cytosol)
   Genes: 548477.4.491_56.peg

45. atorvastatin-ether-glucuronide -G1 beta-glucuronidase
   atorvastatin-ether-glucuronide -G1 + 2 H2O -> atorvastatin-acid + 2 D-glucuronate  (cytosol)
   Genes: 548477.4.491_56.peg

46. atorvastatin-lactone-ether-glucuronide / G3 beta-glucuronidase
   atorvastatin-lactone-ether-glucuronide / G3 + H2O -> atorvastatin-lactone + D-glucuronate  (cytosol)
   Genes: 548477.4.491_56.peg

47. Bis-(P-Hydroxy-Phenyl)-Pyridyl-2-Methane Glucuronide beta-glucuronidase
   Bis-(P-Hydroxy-Phenyl)-Pyridyl-2-Methane Glucuronide + H2O -> (Bis-(P-Hydroxyphenyl)-Pyridyl-2-Methane + D-glucuronate + H+  (cytosol)
   Genes: 548477.4.491_56.peg

48. BILR M10 beta-glucuronidase
   BILR M10 + H2O -> BILR 355 + D-glucuronate + H+  (cytosol)
   Genes: 548477.4.491_56.peg

49. BILR M12 beta-glucuronidase
   BILR M12 + H2O -> BILR M7 + D-glucuronate + H+  (cytosol)
   Genes: 548477.4.491_56.peg

50. BILR M15 beta-glucuronidase
   BILR M15 + H2O -> BILR M14 + D-glucuronate + H+  (cytosol)
   Genes: 548477.4.491_56.peg

51. BILR M16 beta-glucuronidase
   BILR M16 + H2O -> BILR 355 + D-glucuronate + H+  (cytosol)
   Genes: 548477.4.491_56.peg

52. Bosentan Glucuronide beta-glucuronidase
   Bosentan Glucuronide + H2O -> Bosentan + D-glucuronate + H+  (cytosol)
   Genes: 548477.4.491_56.peg

53. Benzoic Acid Glucuronide beta-glucuronidase
   Benzoic Acid Glucuronide + H2O -> benzoate + D-glucuronate + H+  (cytosol)
   Genes: 548477.4.491_56.peg

54. S-carboxy ibuprofen beta-glucuronidase
   S-carboxy ibuprofen glucuronide + H2O -> S-carboxy ibuprofen + D-glucuronate + H+  (cytosol)
   Genes: 548477.4.491_56.peg

55. Carbamazepine Glucuronide beta-glucuronidase
   Carbamazepine Glucuronide + H2O -> Carbamazepine + D-glucuronate  (cytosol)
   Genes: 548477.4.491_56.peg

56. CD6168 Glucuronide beta-glucuronidase
   CD6168 Glucuronide + H2O -> CD6168 + D-glucuronate + 2 H+  (cytosol)
   Genes: 548477.4.491_56.peg

57. Chloramphenicol 3-Glucuronide beta-glucuronidase
   Chloramphenicol 3-Glucuronide + H2O -> Chloramphenicol + D-glucuronate  (cytosol)
   Genes: 548477.4.491_56.peg

58. Carboxycelecoxib Glucuronide beta-glucuronidase
   Carboxycelecoxib Glucuronide + H2O -> Carboxycelecoxib + D-glucuronate + H+  (cytosol)
   Genes: 548477.4.491_56.peg

59. Celecoxib Glucuronide beta-glucuronidase
   Celecoxib Glucuronide + H2O -> Celecoxib + D-glucuronate  (cytosol)
   Genes: 548477.4.491_56.peg

60. Clopidogrel Acyl-Beta-D-Glucuronide beta-glucuronidase
   Clopidogrel Acyl-Beta-D-Glucuronide + H2O -> Clopidogrel Carboxylic Acid + D-glucuronate  (cytosol)
   Genes: 548477.4.491_56.peg

61. cerivastatin-M1-glucuronide beta-glucuronidase
   cerivastatin-M1-glucuronide + H2O -> cerivastatin-M1 + D-glucuronate  (cytosol)
   Genes: 548477.4.491_56.peg

62. cerivastatin-M23-glucuronide beta-glucuronidase
   cerivastatin-M23-glucuronide + H2O -> cerivastatin-M23 + D-glucuronate  (cytosol)
   Genes: 548477.4.491_56.peg

63. Deaminated Amiodarone Glucuronide (M14) beta-glucuronidase
   Deaminated Amiodarone Glucuronide (M14) + H2O -> Deaminated Amiodarone (M5) + D-glucuronate  (cytosol)
   Genes: 548477.4.491_56.peg

64. Diclofenac Acyl Glucuronide beta-glucuronidase
   Diclofenac Acyl Glucuronide + H2O -> Diclofenac + D-glucuronate + H+  (cytosol)
   Genes: 548477.4.491_56.peg

65. Di-N-Desethylamiodarone Glucuronide Conjugate (DDEA_Glc) beta-glucuronidase
   Di-N-Desethylamiodarone Glucuronide Conjugate (DDEA_Glc) + H2O -> Di-N-Desethylamiodarone (DDEA) + D-glucuronate  (cytosol)
   Genes: 548477.4.491_56.peg

66. Desmethylastemozole Glucuronide beta-glucuronidase
   Desmethylastemozole Glucuronide + H2O -> Desmethylastemizole + D-glucuronate  (cytosol)
   Genes: 548477.4.491_56.peg

67. Digoxin 16-Glucuronide beta-glucuronidase
   Digoxin 16-Glucuronide + H2O -> Digoxin + D-glucuronate + H+  (cytosol)
   Genes: 548477.4.491_56.peg

68. Deleobuvir Glucuronide beta-glucuronidase
   Deleobuvir Glucuronide + H2O -> Deleobuvir + D-glucuronate + 2 H+  (cytosol)
   Genes: 548477.4.491_56.peg

69. Donepezil Metabolite M11 beta-glucuronidase
   Donepezil Metabolite M11 + H2O -> 6-O-Desmethyldonepezil + D-glucuronate  (cytosol)
   Genes: 548477.4.491_56.peg

70. Donepezil Metabolite M12 beta-glucuronidase
   Donepezil Metabolite M12 + H2O -> 5-O-Desmethyl Donepezil + D-glucuronate  (cytosol)
   Genes: 548477.4.491_56.peg

71. Donepezil Metabolite M13 beta-glucuronidase
   Donepezil Metabolite M13 + H2O -> Donepezil Metabolite M9 + D-glucuronate  (cytosol)
   Genes: 548477.4.491_56.peg

72. Donepezil Metabolite M14 beta-glucuronidase
   Donepezil Metabolite M14 + H2O -> Donepezil Metabolite M9 + D-glucuronate  (cytosol)
   Genes: 548477.4.491_56.peg

73. Etravarine Dihydroxylated Glucuronide beta-glucuronidase
   Etravarine Dihydroxylated Glucuronide + H2O -> Etravarine Dihydroxylated (M4, M5, M6) + D-glucuronate + H+  (cytosol)
   Genes: 548477.4.491_56.peg

74. Dihydroxyvoriconazole Glucuronide beta-glucuronidase
   Dihydroxyvoriconazole Glucuronide + H2O -> Dihydroxyvoriconazole + D-glucuronate + H+  (cytosol)
   Genes: 548477.4.491_56.peg

75. Dextrorphan O-Glucuronide beta-glucuronidase
   Dextrorphan O-Glucuronide + H2O -> Dextrorphan + D-glucuronate + H+  (cytosol)
   Genes: 548477.4.491_56.peg

76. Efavirenz Glucuronide beta-glucuronidase
   Efavirenz Glucuronide + H2O -> Efavirenz + D-glucuronate + H+  (cytosol)
   Genes: 548477.4.491_56.peg

77. Eltrombopag Glucuronide (M2) beta-glucuronidase
   Eltrombopag Glucuronide (M2) + H2O -> Eltrombopag + D-glucuronate + H+  (cytosol)
   Genes: 548477.4.491_56.peg

78. Eltrombopag M4 (Glucuronide Conjugate) beta-glucuronidase
   Eltrombopag M4 (Glucuronide Conjugate) + H2O -> D-glucuronate + H+ + Sb_Y (Intermediate Of M4)  (cytosol)
   Genes: 548477.4.491_56.peg

79. Estradiol-17-glucuronide beta-glucuronidase
   17beta-estradiol 3-glucosiduronic acid + H2O -> Estradiol c + D-glucuronate + H+  (cytosol)
   Genes: 548477.4.491_56.peg

80. Estriol-16-glucuronide beta-glucuronidase
   16-Glucuronide-estriol + H2O -> Estriol c + D-glucuronate + H+  (cytosol)
   Genes: 548477.4.491_56.peg

81. Estrone-3-glucuronide beta-glucuronidase
   estrone 3-glucosiduronic acid + H2O -> Estrone cytosol + D-glucuronate + H+  (cytosol)
   Genes: 548477.4.491_56.peg

82. Ezetimibe Glucuronide beta-glucuronidase
   Ezetimibe Glucuronide + H2O -> Ezetimibe + D-glucuronate  (cytosol)
   Genes: 548477.4.491_56.peg

83. fluvstatin-glucuronide beta-glucuronidase
   fluvstatin-glucuronide + H2O -> fluvastatin + D-glucuronate  (cytosol)
   Genes: 548477.4.491_56.peg

84. des-isopropyl-dihydro-fluvastatin-tetranor-glucuronide beta-glucuronidase
   des-isopropyl-dihydro-fluvastatin-tetranor-glucuronide + H2O -> des-isopropyl-dihydro-fluvastatin-tetranor + D-glucuronate  (cytosol)
   Genes: 548477.4.491_56.peg

85. Galantamine Glucuronide beta-glucuronidase
   Galantamine Glucuronide + H2O -> D-glucuronate + Galantamine  (cytosol)
   Genes: 548477.4.491_56.peg

86. Gemfibrozil 1-O-Beta-Glucuronide beta-glucuronidase
   Gemfibrozil 1-O-Beta-Glucuronide + H2O -> D-glucuronate + Gemfibrozil + H+  (cytosol)
   Genes: 548477.4.491_56.peg

87. M3 Glucuronide beta-glucuronidase
   M3 Glucuronide + H2O -> D-glucuronate + Gemfibrozil M3 (Benzoic Acid Metabolite) + H+  (cytosol)
   Genes: 548477.4.491_56.peg

88. M2 Glucuronide beta-glucuronidase
   M2 Glucuronide + H2O -> D-glucuronate + Gemfibrozil M2 (Benzyl Alcohol Metabolite) + H+  (cytosol)
   Genes: 548477.4.491_56.peg

89. M1 Glucuronide beta-glucuronidase
   M1 Glucuronide + H2O -> D-glucuronate + Gemfibrozil M1 (4-Ring Hydroxylated Metabolite) + H+  (cytosol)
   Genes: 548477.4.491_56.peg

90. glucuronide-thiomethyl-acetaminophen conjugate beta-glucuronidase
   glucuronide-thiomethyl-acetaminophen conjugate + H2O -> D-glucuronate + thiomethyl-conjugate-acetaminophen  (cytosol)
   Genes: 548477.4.491_56.peg

91. Hesperetin 3 7-Diglucuronide beta-glucuronidase
   H2O + Hesperetin 3,7-Diglucuronide -> D-glucuronate + Hesperetin 7-O-Glucuronide (Aglycone Of Hesperidin)  (cytosol)
   Genes: 548477.4.491_56.peg

92. Hesperetin 7-O-Glucuronide (Aglycone Of Hesperidin) beta-glucuronidase
   H2O + Hesperetin 7-O-Glucuronide (Aglycone Of Hesperidin) -> D-glucuronate + Hesperetin  (cytosol)
   Genes: 548477.4.491_56.peg

93. Hesperetin 3 7-Diglucuronide beta-glucuronidase
   H2O + Hesperetin 3,7-Diglucuronide -> D-glucuronate + Hesperetin 3-O-Glucuronide (Aglycone Of Hesperidin)  (cytosol)
   Genes: 548477.4.491_56.peg

94. Hesperetin 3-O-Glucuronide (Aglycone Of Hesperidin) beta-glucuronidase
   H2O + Hesperetin 3-O-Glucuronide (Aglycone Of Hesperidin) -> D-glucuronate + Hesperetin  (cytosol)
   Genes: 548477.4.491_56.peg

95. Hesperetin 3-O-Glucuronide 7-Sulfate beta-glucuronidase
   H2O + Hesperetin 3-O-Glucuronide 7-Sulfate -> D-glucuronate + H+ + Hesperetin 7-O-Sulfate  (cytosol)
   Genes: 548477.4.491_56.peg

96. Hesperetin 7-O-Glucuronide 3-Sulfate beta-glucuronidase
   H2O + Hesperetin 7-O-Glucuronide 3-Sulfate -> D-glucuronate + H+ + Hesperetin 3-O-Sulfate  (cytosol)
   Genes: 548477.4.491_56.peg

97. ibuprofen acyl glucuronide beta-glucuronidase
   H2O + ibuprofen acyl glucuronide -> D-glucuronate + H+ + ibuprofen-S  (cytosol)
   Genes: 548477.4.491_56.peg

98. Indomethacin Glucuronide beta-glucuronidase
   H2O + Indomethacin Glucuronide -> D-glucuronate + H+ + Indomethacin  (cytosol)
   Genes: 548477.4.491_56.peg

99. Indanyl Glucuronide M1 beta-glucuronidase
   H2O + Indanyl Glucuronide M1 -> D-glucuronate + H+ + Indinavir  (cytosol)
   Genes: 548477.4.491_56.peg

100. Isosorbide 5-Mononitrate 2-Beta-D-Glucuronide beta-glucuronidase
   H2O + Isosorbide 5-Mononitrate 2-Beta-D-Glucuronide -> D-glucuronate + Isosorbide 5-Mononitrate  (cytosol)
   Genes: 548477.4.491_56.peg

101. Ketoprofen Glucuronide beta-glucuronidase
   H2O + Ketoprofen Glucuronide -> D-glucuronate + H+ + Ketoprofen (2-(3-Benzoylphenyl)Propionic Acid)  (cytosol)
   Genes: 548477.4.491_56.peg

102. Losartan-N1-glucuronide beta-glucuronidase
   H2O + Losartan-N1-glucuronide -> D-glucuronate + H+ + Losartan  (cytosol)
   Genes: 548477.4.491_56.peg

103. Losartan-M4 (glucuronide derivative) beta-glucuronidase
   H2O + Losartan-M4 (glucuronide derivative) -> D-glucuronate + H+ + Losartan-E3174/ losartan-M6  (cytosol)
   Genes: 548477.4.491_56.peg

104. Losartan-N2-glucuronide / Losartan-M7 beta-glucuronidase
   H2O + Losartan-N2-glucuronide / Losartan-M7 -> D-glucuronate + H+ + Losartan  (cytosol)
   Genes: 548477.4.491_56.peg

105. Midazolam-glucuronide beta-glucuronidase
   H2O + Midazolam-Glucuronide -> D-glucuronate + H+ + Midazolam  (cytosol)
   Genes: 548477.4.491_56.peg

106. Midazolam Glucuronide beta-glucuronidase
   H2O + Midazolam Glucuronide -> D-glucuronate + Midazolam  (cytosol)
   Genes: 548477.4.491_56.peg

107. Misonidazole Glucuronide beta-glucuronidase
   H2O + Misonidazole Glucuronide -> D-glucuronate + Misonidazole  (cytosol)
   Genes: 548477.4.491_56.peg

108. Morphine 3-Glucuronide beta-glucuronidase
   H2O + Morphine 3-Glucuronide -> D-glucuronate + H+ + Morphine  (cytosol)
   Genes: 548477.4.491_56.peg

109. Morphine 6-Glucuronide beta-glucuronidase
   H2O + Morphine 6-Glucuronide -> D-glucuronate + H+ + Morphine  (cytosol)
   Genes: 548477.4.491_56.peg

110. Metronidazole Beta-D-Glucuronide beta-glucuronidase
   H2O + Metronidazole Beta-D-Glucuronide -> D-glucuronate + Metronidazole  (cytosol)
   Genes: 548477.4.491_56.peg

111. Nisoldipine (M5) Glucuronide beta-glucuronidase
   H2O + Nisoldipine (M5) Glucuronide -> D-glucuronate + H+ + Nisoldipine (M5)  (cytosol)
   Genes: 548477.4.491_56.peg

112. Norverapamil Glucuronide beta-glucuronidase
   H2O + H+ + Norverapamil Glucuronide -> D-glucuronate + Norverapamil  (cytosol)
   Genes: 548477.4.491_56.peg

113. N-Hydroxylated Phenacetin Glucuronide beta-glucuronidase
   N-Hydroxylated Phenacetin Glucuronide + H2O -> N-Hydroxylated Phenacetin + D-glucuronate  (cytosol)
   Genes: 548477.4.491_56.peg

114. O-Desmethylepigalantamine Glucuronide beta-glucuronidase
   H2O + O-Desmethylepigalantamine Glucuronide -> D-glucuronate + O-Desmethylepigalantamine  (cytosol)
   Genes: 548477.4.491_56.peg

115. O-Desmethylgalantamine Glucuronide beta-glucuronidase
   H2O + O-Desmethylgalantamine Glucuronide -> D-glucuronate + O-Desmethylgalantamine  (cytosol)
   Genes: 548477.4.491_56.peg

116. Etravarine Monohydroxylated Glucuronide (M7) beta-glucuronidase
   H2O + Etravarine Monohydroxylated Glucuronide (M7) -> D-glucuronate + H+ + Etravarine Monohydroxylated (M1, M2, M3)  (cytosol)
   Genes: 548477.4.491_56.peg

117. Phenobarbital O-Glucuronide beta-glucuronidase
   H2O + Phenobarbital O-Glucuronide -> D-glucuronate + P-Hydroxyphenobarbital  (cytosol)
   Genes: 548477.4.491_56.peg

118. 3-(3-Hydroxyphenyl)Propionate Glucuronide beta-glucuronidase
   H2O + 3-(3-Hydroxyphenyl)Propionate Glucuronide -> D-glucuronate + p-hydroxyphenylpropionic acid  (cytosol)
   Genes: 548477.4.491_56.peg

119. Phenacetin Glucuronide beta-glucuronidase
   H2O + Phenacetin Glucuronide -> N-Hydroxylated Phenacetin + D-glucuronate  (cytosol)
   Genes: 548477.4.491_56.peg

120. Probenecid Acyl Beta-D-Glucuronide beta-glucuronidase
   H2O + Probenecid Acyl Beta-D-Glucuronide -> D-glucuronate + H+ + Probenecid  (cytosol)
   Genes: 548477.4.491_56.peg

121. Prontosil Glucuronide beta-glucuronidase
   H2O + Prontosil Glucuronide -> D-glucuronate + Prontosil  (cytosol)
   Genes: 548477.4.491_56.peg

122. Propranolol Glucuronide beta-glucuronidase
   H2O + Propranolol Glucuronide -> D-glucuronate + Propranolol  (cytosol)
   Genes: 548477.4.491_56.peg

123. Paroxetine Mii Glucuronide beta-glucuronidase
   H2O + Paroxetine Mii Glucuronide -> D-glucuronate + H+ + Paroxetine Mii  (cytosol)
   Genes: 548477.4.491_56.peg

124. Paroxetine Mi Glucuronide beta-glucuronidase
   H2O + Paroxetine Mi Glucuronide -> D-glucuronate + H+ + Paroxetine Mi  (cytosol)
   Genes: 548477.4.491_56.peg

125. pitavastatin-glucuronide beta-glucuronidase
   2 H2O + pitavastatin-glucuronide -> 2 D-glucuronate + 2 H+ + pitavastatin  (cytosol)
   Genes: 548477.4.491_56.peg

126. pravastatin glucuronide beta-glucuronidase
   H2O + pravastatin glucuronide -> D-glucuronate + pravastatin  (cytosol)
   Genes: 548477.4.491_56.peg

127. Lactam N-Glucuronide Of R406 beta-glucuronidase
   H2O + Lactam N-Glucuronide Of R406 -> D-glucuronate + H+ + R406  (cytosol)
   Genes: 548477.4.491_56.peg

128. Glucuronide R529 beta-glucuronidase
   H2O + Glucuronide R529 -> D-glucuronate + H+ + R529  (cytosol)
   Genes: 548477.4.491_56.peg

129. Regorafenib-glucuronide beta-glucuronidase
   H2O + regorafenib-N-ß-glucuronide -> D-glucuronate + H+ + Regorafenib  (cytosol)
   Genes: 548477.4.491_56.peg

130. Repaglinide Acyl-Beta-D-Glucuronide beta-glucuronidase
   H2O + Repaglinide Acyl-Beta-D-Glucuronide -> D-glucuronate + H+ + Repaglinide  (cytosol)
   Genes: 548477.4.491_56.peg

131. SKF 104557 Carbamyl Glucuronide beta-glucuronidase
   H2O + SKF 104557 Carbamyl Glucuronide -> CO2 + D-glucuronate + H+ + SKF 104557 (N-Despropyl Ropinirole)  (cytosol)
   Genes: 548477.4.491_56.peg

132. SKF 96990 Glucuronide beta-glucuronidase
   H2O + SKF 96990 Glucuronide -> D-glucuronate + SKF 96990  (cytosol)
   Genes: 548477.4.491_56.peg

133. SKF 89124 Glucuronide beta-glucuronidase
   H2O + SKF 89124 Glucuronide -> D-glucuronate + Hydroxy Ropinirole  (cytosol)
   Genes: 548477.4.491_56.peg

134. rosuvastatin-glucuronide beta-glucuronidase
   2 H2O + rosuvastatin-glucuronide -> 2 D-glucuronate + 2 H+ + rosuvastatin  (cytosol)
   Genes: 548477.4.491_56.peg

135. R-6-Hydroxywarfarin Glucuronate beta-glucuronidase
   R-6-Hydroxywarfarin Glucuronate + H2O -> R-6-Hydroxywarfarin + D-glucuronate + 2 H+  (cytosol)
   Genes: 548477.4.491_56.peg

136. R-7-Hydroxy Warfarin Glucuronate beta-glucuronidase
   R-7-Hydroxy Warfarin Glucuronate + H2O -> R-7-Hydroxywarfarin + D-glucuronate + 2 H+  (cytosol)
   Genes: 548477.4.491_56.peg

137. R-8-Hydroxywarfarin Glucuronate beta-glucuronidase
   R-8-Hydroxywarfarin Glucuronate + H2O -> R-8-Hydroxywarfarin + D-glucuronate + 2 H+  (cytosol)
   Genes: 548477.4.491_56.peg

138. SCH 488128 beta-glucuronidase
   H2O + SCH 488128 -> Ezetimibe + D-glucuronate  (cytosol)
   Genes: 548477.4.491_56.peg

139. SCH 57871 Glucuronide beta-glucuronidase
   H2O + SCH 57871 Glucuronide -> D-glucuronate + SCH 57871  (cytosol)
   Genes: 548477.4.491_56.peg

140. Nw 1689 Acyl Glucuronide beta-glucuronidase
   H2O + Nw 1689 Acyl Glucuronide -> D-glucuronate + H+ + Nw 1689 (N-Dealkylated Safinamide)  (cytosol)
   Genes: 548477.4.491_56.peg

141. Sulfathiazole Glucuronide beta-glucuronidase
   H2O + Sulfathiazole Glucuronide -> D-glucuronate + Sulfathiazole  (cytosol)
   Genes: 548477.4.491_56.peg

142. simvastatin-acyl-glucuronide beta-glucuronidase
   H2O + simvastatin-acyl-glucuronide -> D-glucuronate + H+ + simvastatin dihydroxy acid form  (cytosol)
   Genes: 548477.4.491_56.peg

143. 2-Sulfamoylacetylphenol Glucuronide beta-glucuronidase
   H2O + 2-Sulfamoylacetylphenol Glucuronide -> D-glucuronate + H+ + 2-Sulfamoylacetylphenol  (cytosol)
   Genes: 548477.4.491_56.peg

144. SN38 glucuronide beta-glucuronidase
   H2O + SN38 glucuronide -> D-glucuronate + H+ + SN-38  (cytosol)
   Genes: 548477.4.491_56.peg

145. Sulfinpyrazone Glucuronide beta-glucuronidase
   H2O + Sulfinpyrazone Glucuronide -> D-glucuronate + Sulfinpyrazone  (cytosol)
   Genes: 548477.4.491_56.peg

146. Sulfinpyrazone Sulfone Glucuronide beta-glucuronidase
   H2O + Sulfinpyrazone Sulfone Glucuronide -> D-glucuronate + Sulfinpyrazone Sulfone  (cytosol)
   Genes: 548477.4.491_56.peg

147. Sitagliptin M3 (Ether Glucuronide Conjugate Of A Hydroxylated Derivative) beta-glucuronidase
   H2O + Sitagliptin M3 (Ether Glucuronide Conjugate Of A Hydroxylated Derivative) -> D-glucuronate + Sitagliptin  (cytosol)
   Genes: 548477.4.491_56.peg

148. Sitagliptin M4 (N-Carbomyl Glucuronide Conjugate) beta-glucuronidase
   H2O + H+ + Sitagliptin M4 (N-Carbomyl Glucuronide Conjugate) -> CO2 + D-glucuronate + Sitagliptin  (cytosol)
   Genes: 548477.4.491_56.peg

149. S-4-Hydroxywarfarin Glucuronate beta-glucuronidase
   S-4-Hydroxywarfarin Glucuronate + H2O -> S-4-Hydroxywarfarin + D-glucuronate + 2 H+  (cytosol)
   Genes: 548477.4.491_56.peg

150. S-6-Hydroxywarfarin Glucuronate beta-glucuronidase
   S-6-Hydroxywarfarin Glucuronate + H2O -> S-6-Hydroxywarfarin + D-glucuronate + 2 H+  (cytosol)
   Genes: 548477.4.491_56.peg

151. N-(2-Methyl-3-Chlorophenyl)-Anthranilic Acid beta-glucuronidase
   H2O + N-(2-Methyl-3-Chlorophenyl)-Anthranilic Acid -> D-glucuronate + H+ + Tolfenamic Acid  (cytosol)
   Genes: 548477.4.491_56.peg

152. Troglitazone Glucuronide beta-glucuronidase
   H2O + Troglitazone Glucuronide -> D-glucuronate + Troglitazone  (cytosol)
   Genes: 548477.4.491_56.peg

153. N-(2-Hydroxymethyl-3-Chlorophenyl)-Anthranilic Acid beta-glucuronidase
   H2O + N-(2-Hydroxymethyl-3-Chlorophenyl)-Anthranilic Acid -> D-glucuronate + H+ + Tolfenamic Acid 2  (cytosol)
   Genes: 548477.4.491_56.peg

154. N-(2-Hydroxymethyl-3-Chloro-4-Hydroxyphenyl)-Anthranilic Acid beta-glucuronidase
   H2O + N-(2-Hydroxymethyl-3-Chloro-4-Hydroxyphenyl)-Anthranilic Acid -> D-glucuronate + H+ + Tolfenamic Acid 2A  (cytosol)
   Genes: 548477.4.491_56.peg

155. N-(2-Formyl-3-Chlorophenyl) Anthranilic Acid beta-glucuronidase
   H2O + N-(2-Formyl-3-Chlorophenyl) Anthranilic Acid -> D-glucuronate + H+ + Tolfenamic Acid 3  (cytosol)
   Genes: 548477.4.491_56.peg

156. Tolfenamic Acid M4A beta-glucuronidase
   H2O + Tolfenamic Acid M4A -> D-glucuronate + H+ + Tolfenamic Acid 1A  (cytosol)
   Genes: 548477.4.491_56.peg

157. N-(2-Methyl-3- Chloro-4-Hydroxyphenyl)-Anthranilic Acid beta-glucuronidase
   H2O + N-(2-Methyl-3- Chloro-4-Hydroxyphenyl)-Anthranilic Acid -> D-glucuronate + H+ + Tolfenamic Acid 1A  (cytosol)
   Genes: 548477.4.491_56.peg

158. Tolfenamic Acid M5A beta-glucuronidase
   H2O + Tolfenamic Acid M5A -> D-glucuronate + Tolfenamic Acid 1B  (cytosol)
   Genes: 548477.4.491_56.peg

159. Tolfenamic Acid M5B beta-glucuronidase
   H2O + Tolfenamic Acid M5B -> D-glucuronate + N-(2-Methyl-3-Chloro-5-Hydroxyphenyl)-Anthranilic Acid  (cytosol)
   Genes: 548477.4.491_56.peg

160. N-(2-Methyl-3-Chloro-5-Hydroxyphenyl)-Anthranilic Acid beta-glucuronidase
   H2O + N-(2-Methyl-3-Chloro-5-Hydroxyphenyl)-Anthranilic Acid -> D-glucuronate + H+ + Tolfenamic Acid 1B  (cytosol)
   Genes: 548477.4.491_56.peg

161. N-(2-Carboxy-3-Chlorophenyl)-Anthranilic Acid beta-glucuronidase
   H2O + N-(2-Carboxy-3-Chlorophenyl)-Anthranilic Acid -> D-glucuronate + H+ + Tolfenamic Acid 4  (cytosol)
   Genes: 548477.4.491_56.peg

162. N-(2-Methyl-3-Chloro-4-Metoxyphenyl)-Anthranilic Acid beta-glucuronidase
   H2O + N-(2-Methyl-3-Chloro-4-Metoxyphenyl)-Anthranilic Acid -> D-glucuronate + H+ + Tolfenamic Acid 1X  (cytosol)
   Genes: 548477.4.491_56.peg

163. Telmisartan Glucuronide beta-glucuronidase
   H2O + Telmisartan Glucuronide -> D-glucuronate + H+ + Telmisartan  (cytosol)
   Genes: 548477.4.491_56.peg

164. Tolcapone N-Acetyl Amino Glucuronide beta-glucuronidase
   H2O + Tolcapone N-Acetyl Amino Glucuronide -> D-glucuronate + Tolcapone N-Acetyl Amino Metabolite  (cytosol)
   Genes: 548477.4.491_56.peg

165. Tolcapone Amine Glucuronide beta-glucuronidase
   H2O + Tolcapone Amine Glucuronide -> D-glucuronate + Tolcapone Amine Derivative  (cytosol)
   Genes: 548477.4.491_56.peg

166. Tolcapone 3-Beta-D-Glucuronide beta-glucuronidase
   H2O + Tolcapone 3-Beta-D-Glucuronide -> D-glucuronate + Tolcapone  (cytosol)
   Genes: 548477.4.491_56.peg

167. Tempol 1-O-Glucuronide And 4-O-Glucoside beta-glucuronidase
   H2O + Tempol 1-O-Glucuronide And 4-O-Glucoside -> D-glucuronate + H+ + Tempol 4-O-Glucoside  (cytosol)
   Genes: 548477.4.491_56.peg

168. Tempol 4-O-Glucuronide beta-glucuronidase
   H2O + Tempol 4-O-Glucuronide -> D-glucuronate + H+ + Tempol Hydroxylamine  (cytosol)
   Genes: 548477.4.491_56.peg

169. thiomethyl-sulphoxide-acetaminophen-glucuronide beta-glucuronidase
   H2O + thiomethyl-sulphoxide-acetaminophen-glucuronide -> D-glucuronate + thiomethyl-sulphoxide-conjugate-acetaminophen  (cytosol)
   Genes: 548477.4.491_56.peg

170. Eltrombopag M3 (Glucuronide Conjugate) beta-glucuronidase
   2 S-Adenosyl-L-homocysteine + Eltrombopag M3 (Glucuronide Conjugate) + 4 H+ + 2 NADH -> 2 S-Adenosyl-L-methionine + D-glucuronate + 2 NAD+ + Sb-611855 (Intermediate Of M3)  (cytosol)
   Genes: 548477.4.491_56.peg

171. glucuronide-conjugate of 3-methoxy-acetaminophen beta-glucuronidase
   S-Adenosyl-L-methionine + glucuronide-conjugate of 3-methoxy-acetaminophen + H2O -> 3-methoxy-acetaminophen + S-Adenosyl-L-homocysteine + D-glucuronate + H+  (cytosol)
   Genes: 548477.4.491_56.peg

Subsystem: Drug metabolism